Metabolic pathways - Pseudomonas taetrolens (part 2 of 10)
KEGG pathway ptae01100
Organism: Pseudomonas taetrolens (Prokaryotes > Bacteria > other Gammaproteobacteria > Pseudomonas)
Projected from a reference pathway through KEGG orthologs, so not all of it need apply to this organism.

Pentose phosphate pathway (Pentose phosphate cycle) (module M00004, complete in this genome):
(10) alpha-D-Glucose 6-phosphate <=> beta-D-Glucose 6-phosphate (R02739, EC 5.1.3.15, 5.3.1.9). Catalysed by glucose-6-phosphate 1-epimerase: yeaD (NCTC10697_04430); glucose-6-phosphate isomerase: pgi.

Valine/isoleucine biosynthesis, pyruvate => valine / 2-oxobutanoate => isoleucine (module M00019, complete in this genome):
(1) Pyruvate <=> (S)-2-Acetolactate. (S)-2-Acetolactate + CO2 <=> 2 Pyruvate (R00226, EC 2.2.1.6). Catalysed by acetolactate synthase I/II/III large subunit: ilvB_1 (NCTC10697_01107), ilvI (NCTC10697_03764); acetolactate synthase I/III small subunit: ilvH (NCTC10697_03763).
(2) (S)-2-Acetolactate <=> 3-Hydroxy-3-methyl-2-oxobutanoic acid (R05071, EC 1.1.1.86). Catalysed by ketol-acid reductoisomerase: ilvC_1 (NCTC10697_01709), ilvC_2 (NCTC10697_03762).
(3) 3-Hydroxy-3-methyl-2-oxobutanoic acid => (R)-2,3-Dihydroxy-3-methylbutanoate. (R)-2,3-Dihydroxy-3-methylbutanoate + NADP+ <=> 3-Hydroxy-3-methyl-2-oxobutanoic acid + NADPH + H+ (R04440, EC 1.1.1.86). Catalysed by ketol-acid reductoisomerase: ilvC_1, ilvC_2.
* Alternative to steps 2-3: (S)-2-Acetolactate => (R)-2,3-Dihydroxy-3-methylbutanoate. (R)-2,3-Dihydroxy-3-methylbutanoate + NADP+ <=> (S)-2-Acetolactate + NADPH + H+ (R04439, EC 1.1.1.86). Catalysed by ketol-acid reductoisomerase: ilvC_1, ilvC_2.
(4) (R)-2,3-Dihydroxy-3-methylbutanoate <=> 3-Methyl-2-oxobutanoic acid. (R)-2,3-Dihydroxy-3-methylbutanoate <=> 3-Methyl-2-oxobutanoic acid + H2O (R04441, EC 4.2.1.9). Catalysed by dihydroxy-acid dehydratase: ilvD_1 (NCTC10697_00260).
(5) 3-Methyl-2-oxobutanoic acid <=> L-Valine. L-Valine + 2-Oxoglutarate <=> 3-Methyl-2-oxobutanoic acid + L-Glutamate (R01214, EC 2.6.1.42). Catalysed by branched-chain amino acid aminotransferase: ilvE (NCTC10697_04126).
(6) New starting compound: 2-Oxobutanoate <=> (S)-2-Aceto-2-hydroxybutanoate. Pyruvate + 2-Oxobutanoate <=> (S)-2-Aceto-2-hydroxybutanoate + CO2 (R08648, EC 2.2.1.6). Catalysed by acetolactate synthase I/II/III large subunit: ilvB_1, ilvI; acetolactate synthase I/III small subunit: ilvH.
(7) (S)-2-Aceto-2-hydroxybutanoate <=> (R)-3-Hydroxy-3-methyl-2-oxopentanoate (R05069, EC 1.1.1.86). Catalysed by ketol-acid reductoisomerase: ilvC_1, ilvC_2.
(8) (R)-3-Hydroxy-3-methyl-2-oxopentanoate => (R)-2,3-Dihydroxy-3-methylpentanoate. (R)-2,3-Dihydroxy-3-methylpentanoate + NADP+ <=> (R)-3-Hydroxy-3-methyl-2-oxopentanoate + NADPH + H+ (R05068, EC 1.1.1.86). Catalysed by ketol-acid reductoisomerase: ilvC_1, ilvC_2.
(9) (R)-2,3-Dihydroxy-3-methylpentanoate <=> (S)-3-Methyl-2-oxopentanoic acid. (R)-2,3-Dihydroxy-3-methylpentanoate <=> (S)-3-Methyl-2-oxopentanoic acid + H2O (R05070, EC 4.2.1.9). Catalysed by dihydroxy-acid dehydratase: ilvD_1.
(10) (S)-3-Methyl-2-oxopentanoic acid <=> L-Isoleucine. L-Isoleucine + 2-Oxoglutarate <=> (S)-3-Methyl-2-oxopentanoic acid + L-Glutamate (R02199, EC 2.6.1.42). Catalysed by branched-chain amino acid aminotransferase: ilvE.

Heme biosynthesis, plants and bacteria, glutamate => heme (module M00121, complete in this genome):
(1) L-Glutamate <=> L-Glutamyl-tRNA(Glu). tRNA(Glu) + L-Glutamate + ATP <=> L-Glutamyl-tRNA(Glu) + Diphosphate + AMP (R05578, EC 6.1.1.17). Catalysed by glutamyl-tRNA synthetase: gltX (NCTC10697_01662).
(2) L-Glutamyl-tRNA(Glu) <=> (S)-4-Amino-5-oxopentanoate. L-Glutamyl-tRNA(Glu) + NADPH + H+ <=> (S)-4-Amino-5-oxopentanoate + tRNA(Glu) + NADP+ (R04109, EC 1.2.1.70). Catalysed by glutamyl-tRNA reductase: hemA (NCTC10697_03682).
(3) (S)-4-Amino-5-oxopentanoate <=> 5-Aminolevulinate. 5-Aminolevulinate <=> (S)-4-Amino-5-oxopentanoate (R02272, EC 5.4.3.8). Catalysed by glutamate-1-semialdehyde 2,1-aminomutase: hemL (NCTC10697_00642).
(4) 5-Aminolevulinate <=> Porphobilinogen. 2 5-Aminolevulinate <=> Porphobilinogen + 2 H2O (R00036, EC 4.2.1.24). Catalysed by porphobilinogen synthase: hemB (NCTC10697_02378).
(5) Porphobilinogen <=> Hydroxymethylbilane. 4 Porphobilinogen + H2O <=> Hydroxymethylbilane + 4 Ammonia (R00084, EC 2.5.1.61). Catalysed by hydroxymethylbilane synthase: hemC (NCTC10697_04374).
(6) Hydroxymethylbilane <=> Uroporphyrinogen III. Hydroxymethylbilane <=> Uroporphyrinogen III + H2O (R03165, EC 4.2.1.75). Catalysed by uroporphyrinogen-III synthase: hemD (NCTC10697_04373).
(7) Uroporphyrinogen III <=> Coproporphyrinogen III. Uroporphyrinogen III <=> Coproporphyrinogen III + 4 CO2 (R03197, EC 4.1.1.37). Catalysed by uroporphyrinogen decarboxylase: hemE (NCTC10697_04181).
(8) Coproporphyrinogen III <=> Protoporphyrinogen IX. Coproporphyrinogen III + Oxygen <=> Protoporphyrinogen IX + 2 CO2 + 2 H2O (R03220, EC 1.3.3.3). Catalysed by coproporphyrinogen III oxidase: hemF (NCTC10697_00022). Alternatively: Coproporphyrinogen III + 2 S-Adenosyl-L-methionine <=> Protoporphyrinogen IX + 2 CO2 + 2 L-Methionine + 2 5'-Deoxyadenosine (R06895, EC 1.3.98.3). Catalysed by oxygen-independent coproporphyrinogen III oxidase: hemN1 (NCTC10697_01606).
(9) Protoporphyrinogen IX <=> Protoporphyrin. Protoporphyrinogen IX + 3 Acceptor <=> Protoporphyrin + 3 Reduced acceptor (R12605, EC 1.3.99.-). Catalysed by protoporphyrinogen IX oxidase: NCTC10697_00488.
(10) Protoporphyrin <=> Heme. Protoporphyrin + Fe2+ <=> Heme + 2 H+ (R00310, EC 4.98.1.1). Catalysed by protoporphyrin/coproporphyrin ferrochelatase: hemH (NCTC10697_03667).

Histidine biosynthesis, PRPP => histidine (module M00026, complete in this genome):
(1) 5-Phospho-alpha-D-ribose 1-diphosphate <=> 1-(5-Phospho-D-ribosyl)-ATP. 1-(5-Phospho-D-ribosyl)-ATP + Diphosphate <=> ATP + 5-Phospho-alpha-D-ribose 1-diphosphate (R01071, EC 2.4.2.17). Catalysed by ATP phosphoribosyltransferase: hisG (NCTC10697_03624); ATP phosphoribosyltransferase regulatory subunit: hisZ (NCTC10697_04068).
(2) 1-(5-Phospho-D-ribosyl)-ATP <=> Phosphoribosyl-AMP. 1-(5-Phospho-D-ribosyl)-ATP + H2O <=> Phosphoribosyl-AMP + Diphosphate (R04035, EC 3.6.1.31). Catalysed by phosphoribosyl-ATP pyrophosphohydrolase: hisE (NCTC10697_04213).
(3) Phosphoribosyl-AMP <=> 5-(5-Phospho-D-ribosylaminoformimino)-1-(5-phosphoribosyl)-imidazole-4-carboxamide. Phosphoribosyl-AMP + H2O <=> 5-(5-Phospho-D-ribosylaminoformimino)-1-(5-phosphoribosyl)-imidazole-4-carboxamide (R04037, EC 3.5.4.19). Catalysed by phosphoribosyl-AMP cyclohydrolase: hisI (NCTC10697_04212).
(4) 5-(5-Phospho-D-ribosylaminoformimino)-1-(5-phosphoribosyl)-imidazole-4-carboxamide <=> N-(5'-Phospho-D-1'-ribulosylformimino)-5-amino-1-(5''-phospho-D-ribosyl)-4-imidazolecarboxamide (R04640, EC 5.3.1.16). Catalysed by phosphoribosylformimino-5-aminoimidazole carboxamide ribotide isomerase: hisA (NCTC10697_04274).
(5) N-(5'-Phospho-D-1'-ribulosylformimino)-5-amino-1-(5''-phospho-D-ribosyl)-4-imidazolecarboxamide <=> D-erythro-1-(Imidazol-4-yl)glycerol 3-phosphate. N-(5'-Phospho-D-1'-ribulosylformimino)-5-amino-1-(5''-phospho-D-ribosyl)-4-imidazolecarboxamide + L-Glutamine <=> D-erythro-1-(Imidazol-4-yl)glycerol 3-phosphate + 1-(5'-Phosphoribosyl)-5-amino-4-imidazolecarboxamide + L-Glutamate (R04558, EC 4.3.2.10). Catalysed by imidazole glycerol-phosphate synthase subunit HisF: hisF (NCTC10697_04273); imidazole glycerol-phosphate synthase subunit HisH: hisH (NCTC10697_04276).
(6) D-erythro-1-(Imidazol-4-yl)glycerol 3-phosphate <=> 3-(Imidazol-4-yl)-2-oxopropyl phosphate. D-erythro-1-(Imidazol-4-yl)glycerol 3-phosphate <=> 3-(Imidazol-4-yl)-2-oxopropyl phosphate + H2O (R03457, EC 4.2.1.19). Catalysed by imidazoleglycerol-phosphate dehydratase: hisB (NCTC10697_04277).
(7) 3-(Imidazol-4-yl)-2-oxopropyl phosphate <=> L-Histidinol phosphate. L-Histidinol phosphate + 2-Oxoglutarate <=> 3-(Imidazol-4-yl)-2-oxopropyl phosphate + L-Glutamate (R03243, EC 2.6.1.9). Catalysed by histidinol-phosphate aminotransferase: hisC2 (NCTC10697_01564), hisC_1 (NCTC10697_03622).
(8) L-Histidinol phosphate <=> L-Histidinol. L-Histidinol phosphate + H2O <=> L-Histidinol + Orthophosphate (R03013, EC 3.1.3.15). Catalysed by histidinol-phosphatase: serB_1 (NCTC10697_00239), serB_2 (NCTC10697_01446).
(9) L-Histidinol <=> L-Histidinal. L-Histidinol + NAD+ <=> L-Histidinal + NADH + H+ (R03012, EC 1.1.1.23). Catalysed by histidinol dehydrogenase: hisD (NCTC10697_03623).
(10) L-Histidinal <=> L-Histidine. L-Histidinal + H2O + NAD+ <=> L-Histidine + NADH + H+ (R01163, EC 1.1.1.23). Catalysed by histidinol dehydrogenase: hisD.

Lysine biosynthesis, succinyl-DAP pathway, aspartate => lysine (module M00016, complete in this genome):
(1) L-Aspartate <=> 4-Phospho-L-aspartate. ATP + L-Aspartate <=> ADP + 4-Phospho-L-aspartate (R00480, EC 2.7.2.4). Catalysed by aspartate kinase: lysC (NCTC10697_03311).
(2) 4-Phospho-L-aspartate <=> L-Aspartate 4-semialdehyde. L-Aspartate 4-semialdehyde + Orthophosphate + NADP+ <=> 4-Phospho-L-aspartate + NADPH + H+ (R02291, EC 1.2.1.11). Catalysed by aspartate-semialdehyde dehydrogenase: asd (NCTC10697_02600).
(3) L-Aspartate 4-semialdehyde <=> (2S,4S)-4-Hydroxy-2,3,4,5-tetrahydrodipicolinate. L-Aspartate 4-semialdehyde + Pyruvate <=> (2S,4S)-4-Hydroxy-2,3,4,5-tetrahydrodipicolinate + H2O (R10147, EC 4.3.3.7). Catalysed by 4-hydroxy-tetrahydrodipicolinate synthase: dapA_1 (NCTC10697_01355).
(4) (2S,4S)-4-Hydroxy-2,3,4,5-tetrahydrodipicolinate <=> 2,3,4,5-Tetrahydrodipicolinate. 2,3,4,5-Tetrahydrodipicolinate + NAD+ + H2O <=> (2S,4S)-4-Hydroxy-2,3,4,5-tetrahydrodipicolinate + NADH + H+ (R04198, EC 1.17.1.8). Catalysed by 4-hydroxy-tetrahydrodipicolinate reductase: dapB (NCTC10697_03812). Alternatively: 2,3,4,5-Tetrahydrodipicolinate + NADP+ + H2O <=> (2S,4S)-4-Hydroxy-2,3,4,5-tetrahydrodipicolinate + NADPH + H+ (R04199, EC 1.17.1.8). Catalysed by 4-hydroxy-tetrahydrodipicolinate reductase: dapB.
(5) 2,3,4,5-Tetrahydrodipicolinate <=> N-Succinyl-2-L-amino-6-oxoheptanedioate. Succinyl-CoA + 2,3,4,5-Tetrahydrodipicolinate + H2O <=> CoA + N-Succinyl-2-L-amino-6-oxoheptanedioate (R04365, EC 2.3.1.117). Catalysed by 2,3,4,5-tetrahydropyridine-2,6-dicarboxylate N-succinyltransferase: dapD (NCTC10697_03464).
(6) N-Succinyl-2-L-amino-6-oxoheptanedioate <=> N-Succinyl-LL-2,6-diaminoheptanedioate. N-Succinyl-LL-2,6-diaminoheptanedioate + 2-Oxoglutarate <=> N-Succinyl-2-L-amino-6-oxoheptanedioate + L-Glutamate (R04475, EC 2.6.1.17). Catalysed by acetylornithine/N-succinyldiaminopimelate aminotransferase: argD4 (NCTC10697_00431); N-succinyldiaminopimelate aminotransferase: dapL_2 (NCTC10697_03461).
(7) N-Succinyl-LL-2,6-diaminoheptanedioate <=> LL-2,6-Diaminoheptanedioate. N-Succinyl-LL-2,6-diaminoheptanedioate + H2O <=> Succinate + LL-2,6-Diaminoheptanedioate (R02734, EC 3.5.1.18). Catalysed by succinyl-diaminopimelate desuccinylase: dapE (NCTC10697_03469).
(8) LL-2,6-Diaminoheptanedioate <=> meso-2,6-Diaminoheptanedioate (R02735, EC 5.1.1.7). Catalysed by diaminopimelate epimerase: dapF (NCTC10697_00056).
(9) meso-2,6-Diaminoheptanedioate <=> L-Lysine. meso-2,6-Diaminoheptanedioate <=> L-Lysine + CO2 (R00451, EC 4.1.1.20). Catalysed by diaminopimelate decarboxylase: lysA_1 (NCTC10697_00055), lysA_2 (NCTC10697_01375).

Cobalamin biosynthesis, cobyrinate a,c-diamide => cobalamin (module M00122, complete in this genome):
(1) Cob(II)yrinate a,c diamide <=> Adenosyl cobyrinate a,c diamide. 2 ATP + 2 Cob(II)yrinate a,c diamide + [Reduced NADPH---hemoprotein reductase] <=> 2 Triphosphate + 2 Adenosyl cobyrinate a,c diamide + [Oxidized NADPH---hemoprotein reductase] (R12184, EC 2.5.1.17). Catalysed by cob(I)alamin adenosyltransferase: yvqK (NCTC10697_03222); cob(I)alamin adenosyltransferase: cobO (NCTC10697_01151).
(2) Adenosyl cobyrinate a,c diamide <=> Adenosyl cobyrinate hexaamide. Adenosyl cobyrinate a,c diamide + 4 L-Glutamine + 4 ATP + 4 H2O <=> Adenosyl cobyrinate hexaamide + 4 L-Glutamate + 4 Orthophosphate + 4 ADP (R05225, EC 6.3.5.10). Catalysed by adenosylcobyric acid synthase: cobQ (NCTC10697_01156).
(3) Adenosyl cobyrinate hexaamide <=> Adenosyl cobinamide. ATP + Adenosyl cobyrinate hexaamide + (R)-1-Aminopropan-2-ol <=> ADP + Orthophosphate + Adenosyl cobinamide (R07302, EC 6.3.1.10). Catalysed by cobalamin biosynthesis protein CobC: cobD_2 (NCTC10697_01155); adenosylcobinamide-phosphate synthase: cobD_1 (NCTC10697_01154).
(4) Adenosyl cobinamide <=> Adenosyl cobinamide phosphate. Adenosyl cobinamide + ATP <=> Adenosyl cobinamide phosphate + ADP (R05221, EC 2.7.1.156). Catalysed by adenosylcobinamide kinase / adenosylcobinamide-phosphate guanylyltransferase: cobP (NCTC10697_01157). Alternatively: Adenosyl cobinamide + GTP <=> Adenosyl cobinamide phosphate + GDP (R06558, EC 2.7.1.156). Catalysed by adenosylcobinamide kinase / adenosylcobinamide-phosphate guanylyltransferase: cobP.
* Alternative to steps 3-4: Adenosyl cobyrinate hexaamide <=> Adenosyl cobinamide phosphate. Adenosyl cobyrinate hexaamide + D-1-Aminopropan-2-ol O-phosphate + ATP <=> Adenosyl cobinamide phosphate + ADP + Orthophosphate (R06529, EC 6.3.1.10). Catalysed by cobalamin biosynthesis protein CobC: cobD_2; adenosylcobinamide-phosphate synthase: cobD_1.
(5) Adenosyl cobinamide phosphate <=> Adenosine-GDP-cobinamide. Adenosyl cobinamide phosphate + GTP <=> Adenosine-GDP-cobinamide + Diphosphate (R05222, EC 2.7.7.62). Catalysed by adenosylcobinamide kinase / adenosylcobinamide-phosphate guanylyltransferase: cobP.
(6) New starting compound: Dimethylbenzimidazole <=> N1-(5-Phospho-alpha-D-ribosyl)-5,6-dimethylbenzimidazole. Nicotinate D-ribonucleotide + Dimethylbenzimidazole <=> Nicotinate + N1-(5-Phospho-alpha-D-ribosyl)-5,6-dimethylbenzimidazole + H+ (R04148, EC 2.4.2.21). Catalysed by nicotinate-nucleotide--dimethylbenzimidazole phosphoribosyltransferase: cobT (NCTC10697_01158).
(7) N1-(5-Phospho-alpha-D-ribosyl)-5,6-dimethylbenzimidazole <=> alpha-Ribazole. N1-(5-Phospho-alpha-D-ribosyl)-5,6-dimethylbenzimidazole + H2O <=> alpha-Ribazole + Orthophosphate (R04594, EC 3.1.3.73). Catalysed by alpha-ribazole phosphatase: cobC_1 (NCTC10697_01159).
(8) Adenosine-GDP-cobinamide + alpha-Ribazole <=> Cobamide coenzyme. Cobamide coenzyme + GMP <=> Adenosine-GDP-cobinamide + alpha-Ribazole (R05223, EC 2.7.8.26). Catalysed by adenosylcobinamide-GDP ribazoletransferase: cobS (NCTC10697_01160).

Pimeloyl-ACP biosynthesis, BioC-BioH pathway, malonyl-ACP => pimeloyl-ACP (module M00572, complete in this genome):
(1) Malonyl-[acyl-carrier protein] <=> Malonyl-[acp] methyl ester. S-Adenosyl-L-methionine + Malonyl-[acyl-carrier protein] <=> S-Adenosyl-L-homocysteine + Malonyl-[acp] methyl ester (R09543, EC 2.1.1.197). Catalysed by malonyl-CoA O-methyltransferase: bioC (NCTC10697_00425).
(2) Malonyl-[acp] methyl ester <=> 3-Ketoglutaryl-[acp] methyl ester. Malonyl-[acp] methyl ester + Malonyl-[acyl-carrier protein] <=> 3-Ketoglutaryl-[acp] methyl ester + CO2 + Acyl-carrier protein (R10115, EC 2.3.1.179, 2.3.1.41). Catalysed by 3-oxoacyl-[acyl-carrier-protein] synthase I: fabB, fabF_3; 3-oxoacyl-[acyl-carrier-protein] synthase II: fabF_1, fabF_2, fabF_4.
(3) 3-Ketoglutaryl-[acp] methyl ester <=> 3-Hydroxyglutaryl-[acp] methyl ester. 3-Ketoglutaryl-[acp] methyl ester + NADPH + H+ <=> 3-Hydroxyglutaryl-[acp] methyl ester + NADP+ (R10116, EC 1.1.1.100). Catalysed by 3-oxoacyl-[acyl-carrier protein] reductase: fabG_1, fabG_2, fabG_6, fabG_8, fabG_10, fabG_14, fabG_15.
(4) 3-Hydroxyglutaryl-[acp] methyl ester <=> Enoylglutaryl-[acp] methyl ester. 3-Hydroxyglutaryl-[acp] methyl ester <=> Enoylglutaryl-[acp] methyl ester + H2O (R10117, EC 4.2.1.59). Catalysed by 3-hydroxyacyl-[acyl-carrier-protein] dehydratase: fabZ.
(5) Enoylglutaryl-[acp] methyl ester <=> Glutaryl-[acp] methyl ester. Enoylglutaryl-[acp] methyl ester + NADPH + H+ <=> Glutaryl-[acp] methyl ester + NADP+ (R10118, EC 1.3.1.10). Catalysed by enoyl-[acyl-carrier protein] reductase I: fabI.
(6) Glutaryl-[acp] methyl ester <=> 3-Ketopimeloyl-[acp] methyl ester. Glutaryl-[acp] methyl ester + Malonyl-[acyl-carrier protein] <=> 3-Ketopimeloyl-[acp] methyl ester + CO2 + Acyl-carrier protein (R10119, EC 2.3.1.179, 2.3.1.41). Catalysed by 3-oxoacyl-[acyl-carrier-protein] synthase I: fabB, fabF_3; 3-oxoacyl-[acyl-carrier-protein] synthase II: fabF_1, fabF_2, fabF_4.
(7) 3-Ketopimeloyl-[acp] methyl ester <=> 3-Hydroxypimeloyl-[acp] methyl ester. 3-Ketopimeloyl-[acp] methyl ester + NADPH + H+ <=> 3-Hydroxypimeloyl-[acp] methyl ester + NADP+ (R10120, EC 1.1.1.100). Catalysed by 3-oxoacyl-[acyl-carrier protein] reductase: fabG_1, fabG_2, fabG_6, fabG_8, fabG_10, fabG_14, fabG_15.
(8) 3-Hydroxypimeloyl-[acp] methyl ester <=> Enoylpimeloyl-[acp] methyl ester. 3-Hydroxypimeloyl-[acp] methyl ester <=> Enoylpimeloyl-[acp] methyl ester + H2O (R10121, EC 4.2.1.59). Catalysed by 3-hydroxyacyl-[acyl-carrier-protein] dehydratase: fabZ.
(9) Enoylpimeloyl-[acp] methyl ester <=> Pimeloyl-[acyl-carrier protein] methyl ester. Enoylpimeloyl-[acp] methyl ester + NADPH + H+ <=> Pimeloyl-[acyl-carrier protein] methyl ester + NADP+ (R10122, EC 1.3.1.10). Catalysed by enoyl-[acyl-carrier protein] reductase I: fabI.
(10) Pimeloyl-[acyl-carrier protein] methyl ester <=> Pimeloyl-[acyl-carrier protein]. Pimeloyl-[acyl-carrier protein] methyl ester + H2O <=> Pimeloyl-[acyl-carrier protein] + Methanol (R09725, EC 3.1.1.85). Catalysed by pimeloyl-[acyl-carrier protein] methyl ester esterase: bioH (NCTC10697_00424).

Riboflavin biosynthesis, plants and bacteria, GTP => riboflavin/FMN/FAD (module M00125, complete in this genome):
(1) GTP <=> 2,5-Diamino-6-(5-phospho-D-ribosylamino)pyrimidin-4(3H)-one. GTP + 4 H2O <=> Formate + 2,5-Diamino-6-(5-phospho-D-ribosylamino)pyrimidin-4(3H)-one + 2 Orthophosphate (R00425, EC 3.5.4.25). Catalysed by GTP cyclohydrolase II: ribA (NCTC10697_00573); 3,4-dihydroxy 2-butanone 4-phosphate synthase / GTP cyclohydrolase II: ribBA_1 (NCTC10697_00569), ribBA_2 (NCTC10697_02512).
(2) 2,5-Diamino-6-(5-phospho-D-ribosylamino)pyrimidin-4(3H)-one <=> 5-Amino-6-(5'-phosphoribosylamino)uracil. 2,5-Diamino-6-(5-phospho-D-ribosylamino)pyrimidin-4(3H)-one + H2O <=> 5-Amino-6-(5'-phosphoribosylamino)uracil + Ammonia (R03459, EC 3.5.4.26). Catalysed by diaminohydroxyphosphoribosylaminopyrimidine deaminase / 5-amino-6-(5-phosphoribosylamino)uracil reductase: ribD (NCTC10697_00567).
(3) 5-Amino-6-(5'-phosphoribosylamino)uracil <=> 5-Amino-6-(5'-phospho-D-ribitylamino)uracil. 5-Amino-6-(5'-phospho-D-ribitylamino)uracil + NADP+ <=> 5-Amino-6-(5'-phosphoribosylamino)uracil + NADPH + H+ (R03458, EC 1.1.1.193). Catalysed by diaminohydroxyphosphoribosylaminopyrimidine deaminase / 5-amino-6-(5-phosphoribosylamino)uracil reductase: ribD.
(4) 5-Amino-6-(5'-phospho-D-ribitylamino)uracil <=> 5-Amino-6-(1-D-ribitylamino)uracil. 5-Amino-6-(5'-phospho-D-ribitylamino)uracil + H2O <=> 5-Amino-6-(1-D-ribitylamino)uracil + Orthophosphate (R07280, EC 3.1.3.104). Catalysed by FMN hydrolase / 5-amino-6-(5-phospho-D-ribitylamino)uracil phosphatase: yfnB (NCTC10697_00060).
(5) New starting compound: D-Ribulose 5-phosphate <=> L-3,4-Dihydroxybutan-2-one 4-phosphate. D-Ribulose 5-phosphate <=> L-3,4-Dihydroxybutan-2-one 4-phosphate + Formate (R07281, EC 4.1.99.12). Catalysed by 3,4-dihydroxy 2-butanone 4-phosphate synthase / GTP cyclohydrolase II: ribBA_1, ribBA_2.
(6) 5-Amino-6-(1-D-ribitylamino)uracil + L-3,4-Dihydroxybutan-2-one 4-phosphate <=> 6,7-Dimethyl-8-(D-ribityl)lumazine. 5-Amino-6-(1-D-ribitylamino)uracil + L-3,4-Dihydroxybutan-2-one 4-phosphate <=> 6,7-Dimethyl-8-(D-ribityl)lumazine + 2 H2O + Orthophosphate (R04457, EC 2.5.1.78). Catalysed by 6,7-dimethyl-8-ribityllumazine synthase: ribH_1 (NCTC10697_00570), ribH_2 (NCTC10697_03315).
(7) 6,7-Dimethyl-8-(D-ribityl)lumazine <=> Riboflavin. 2 6,7-Dimethyl-8-(D-ribityl)lumazine <=> Riboflavin + 5-Amino-6-(1-D-ribitylamino)uracil (R00066, EC 2.5.1.9). Catalysed by riboflavin synthase: ribE (NCTC10697_00568).
(8) Riboflavin <=> FMN. ATP + Riboflavin <=> ADP + FMN (R00549, EC 2.7.1.26). Catalysed by riboflavin kinase / FMN adenylyltransferase: ribF (NCTC10697_00751).
(9) FMN <=> FAD. ATP + FMN <=> Diphosphate + FAD (R00161, EC 2.7.7.2). Catalysed by riboflavin kinase / FMN adenylyltransferase: ribF.

Leucine degradation, leucine => acetoacetate + acetyl-CoA (module M00036, complete in this genome):
(1) L-Leucine <=> 4-Methyl-2-oxopentanoate. L-Leucine + 2-Oxoglutarate <=> 4-Methyl-2-oxopentanoate + L-Glutamate (R01090, EC 2.6.1.42). Catalysed by branched-chain amino acid aminotransferase: ilvE.
(2) 4-Methyl-2-oxopentanoate + Enzyme N6-(lipoyl)lysine => [Dihydrolipoyllysine-residue (2-methylpropanoyl)transferase] S-(3-methylbutanoyl)dihydrolipoyllysine. 4-Methyl-2-oxopentanoate + Thiamin diphosphate <=> 3-Methyl-1-hydroxybutyl-ThPP + CO2 (R07601, EC 1.2.4.4). Catalysed by 2-oxoisovalerate dehydrogenase E1 component subunit alpha: bkdA1 (NCTC10697_02844); 2-oxoisovalerate dehydrogenase E1 component subunit beta: bkdA2 (NCTC10697_02845). Then: 3-Methyl-1-hydroxybutyl-ThPP + Enzyme N6-(lipoyl)lysine <=> [Dihydrolipoyllysine-residue (2-methylpropanoyl)transferase] S-(3-methylbutanoyl)dihydrolipoyllysine + Thiamin diphosphate (R07602, EC 1.2.4.4). Catalysed by 2-oxoisovalerate dehydrogenase E1 component subunit alpha: bkdA1; 2-oxoisovalerate dehydrogenase E1 component subunit beta: bkdA2.
(3) [Dihydrolipoyllysine-residue (2-methylpropanoyl)transferase] S-(3-methylbutanoyl)dihydrolipoyllysine <=> 3-Methylbutanoyl-CoA + Enzyme N6-(dihydrolipoyl)lysine. 3-Methylbutanoyl-CoA + Enzyme N6-(dihydrolipoyl)lysine <=> CoA + [Dihydrolipoyllysine-residue (2-methylpropanoyl)transferase] S-(3-methylbutanoyl)dihydrolipoyllysine (R04097, EC 2.3.1.168). Catalysed by 2-oxoisovalerate dehydrogenase E2 component (dihydrolipoyl transacylase): bkdB (NCTC10697_02846).
(4) Enzyme N6-(dihydrolipoyl)lysine <=> Enzyme N6-(lipoyl)lysine. Reaction R07618 (lpdG, lpdV), as in step 6 of module M00009.
(5) From the product of step 3: 3-Methylbutanoyl-CoA <=> 3-Methylcrotonyl-CoA. 3-Methylbutanoyl-CoA + FAD <=> 3-Methylcrotonyl-CoA + FADH2 (R04095, EC 1.3.8.4, 1.3.8.7). Catalysed by acyl-CoA dehydrogenase: NCTC10697_01933, NCTC10697_02328, bbsG; isovaleryl-CoA dehydrogenase: ivd (NCTC10697_03138).
(6) 3-Methylcrotonyl-CoA <=> 3-Methylglutaconyl-CoA. ATP + 3-Methylcrotonyl-CoA + HCO3- <=> ADP + Orthophosphate + 3-Methylglutaconyl-CoA (R04138, EC 6.4.1.4). Catalysed by 3-methylcrotonyl-CoA carboxylase alpha subunit: accA2 (NCTC10697_03141); 3-methylcrotonyl-CoA carboxylase beta subunit: NCTC10697_03139.
(7) 3-Methylglutaconyl-CoA <=> (S)-3-Hydroxy-3-methylglutaryl-CoA. (S)-3-Hydroxy-3-methylglutaryl-CoA <=> 3-Methylglutaconyl-CoA + H2O (R02085, EC 4.2.1.18). Catalysed by methylglutaconyl-CoA hydratase: menB (NCTC10697_03140).
(8) (S)-3-Hydroxy-3-methylglutaryl-CoA <=> Acetoacetate. (S)-3-Hydroxy-3-methylglutaryl-CoA <=> Acetyl-CoA + Acetoacetate (R01360, EC 4.1.3.4). Catalysed by hydroxymethylglutaryl-CoA lyase: yngG (NCTC10697_01890), mvaB (NCTC10697_03135).

Ubiquinone biosynthesis, prokaryotes, chorismate (+ polyprenyl-PP) => ubiquinol (module M00117, complete in this genome):
(1) Chorismate <=> 4-Hydroxybenzoate. 4-Hydroxybenzoate + Pyruvate <=> Chorismate (R01302, EC 4.1.3.40). Catalysed by chorismate lyase: ubiC (NCTC10697_00119).
(2) 4-Hydroxybenzoate + all-trans-Polyprenyl diphosphate <=> 4-Hydroxy-3-polyprenylbenzoate. all-trans-Polyprenyl diphosphate + 4-Hydroxybenzoate <=> 4-Hydroxy-3-polyprenylbenzoate + Diphosphate (R05000, EC 2.5.1.39). Catalysed by 4-hydroxybenzoate polyprenyltransferase: ubiA (NCTC10697_00120).
(3) 4-Hydroxy-3-polyprenylbenzoate <=> 2-Polyprenylphenol. 2-Polyprenylphenol + CO2 <=> 4-Hydroxy-3-polyprenylbenzoate (R04985, EC 4.1.1.98). Catalysed by 4-hydroxy-3-polyprenylbenzoate decarboxylase: ubiD (NCTC10697_04353); flavin prenyltransferase: NCTC10697_00606.
(4) 2-Polyprenylphenol <=> 2-Polyprenyl-6-hydroxyphenol. 2-Polyprenylphenol + NADPH + H+ + Oxygen <=> 2-Polyprenyl-6-hydroxyphenol + NADP+ + H2O (R08768, EC 1.14.13.240). Catalysed by 2-polyprenylphenol 6-hydroxylase: ubiF (NCTC10697_04335).
(5) 2-Polyprenyl-6-hydroxyphenol <=> 2-Polyprenyl-6-methoxyphenol. 2-Polyprenyl-6-hydroxyphenol + S-Adenosyl-L-methionine <=> 2-Polyprenyl-6-methoxyphenol + S-Adenosyl-L-homocysteine (R08769, EC 2.1.1.222). Catalysed by 2-polyprenyl-6-hydroxyphenyl methylase / 3-demethylubiquinone-9 3-methyltransferase: ubiG (NCTC10697_01557).
(6) 2-Polyprenyl-6-methoxyphenol <=> 2-Methoxy-6-all-trans-polyprenyl-1,4-benzoquinol. 2-Polyprenyl-6-methoxyphenol + Oxygen <=> 2-Methoxy-6-all-trans-polyprenyl-1,4-benzoquinol + H2O (R12658, EC 1.14.13.-). Catalysed by 2-octaprenyl-6-methoxyphenol hydroxylase: ubiH (NCTC10697_04336).
(7) 2-Methoxy-6-all-trans-polyprenyl-1,4-benzoquinol <=> 5-Methoxy-2-methyl-3-(all-trans-polyprenyl)benzene-1,4-diol. S-Adenosyl-L-methionine + 2-Methoxy-6-all-trans-polyprenyl-1,4-benzoquinol <=> S-Adenosyl-L-homocysteine + 5-Methoxy-2-methyl-3-(all-trans-polyprenyl)benzene-1,4-diol (R09737, EC 2.1.1.201). Catalysed by demethylmenaquinone methyltransferase / 2-methoxy-6-polyprenyl-1,4-benzoquinol methylase: ubiE_2 (NCTC10697_04209).
(8) 5-Methoxy-2-methyl-3-(all-trans-polyprenyl)benzene-1,4-diol <=> 3-Demethylubiquinol. 5-Methoxy-2-methyl-3-(all-trans-polyprenyl)benzene-1,4-diol + Reduced acceptor + Oxygen <=> 3-Demethylubiquinol + Acceptor + H2O (R12067, EC 1.14.99.60). Catalysed by 3-demethoxyubiquinol 3-hydroxylase: coq7 (NCTC10697_00483).
(9) 3-Demethylubiquinol <=> Ubiquinol. S-Adenosyl-L-methionine + 3-Demethylubiquinol <=> S-Adenosyl-L-homocysteine + Ubiquinol (R12657, EC 2.1.1.64). Catalysed by 2-polyprenyl-6-hydroxyphenyl methylase / 3-demethylubiquinone-9 3-methyltransferase: ubiG.

Lysine degradation, bacteria, L-lysine => glutarate => succinate/acetyl-CoA (module M00957, complete in this genome):
(1) L-Lysine <=> 5-Aminopentanamide. L-Lysine + Oxygen <=> 5-Aminopentanamide + CO2 + H2O (R00449, EC 1.13.12.2). Catalysed by lysine 2-monooxygenase: NCTC10697_00440.
(2) 5-Aminopentanamide <=> 5-Aminopentanoate. 5-Aminopentanamide + H2O <=> 5-Aminopentanoate + Ammonia (R02273, EC 3.5.1.30). Catalysed by 5-aminopentanamidase: ramA_1 (NCTC10697_00439).
(3) 5-Aminopentanoate <=> 5-Oxopentanoate. 5-Aminopentanoate + 2-Oxoglutarate <=> 5-Oxopentanoate + L-Glutamate (R02274, EC 2.6.1.48). Catalysed by 5-aminovalerate/4-aminobutyrate aminotransferase: gabT (NCTC10697_04381).
(4) 5-Oxopentanoate <=> Glutarate. 5-Oxopentanoate + NAD+ + H2O <=> Glutarate + NADH + H+ (R02401, EC 1.2.1.20). Catalysed by succinate-semialdehyde dehydrogenase / glutarate-semialdehyde dehydrogenase: gabD2_1 (NCTC10697_02507), gabD1 (NCTC10697_04383).
(5) Glutarate + 2-Oxoglutarate <=> (S)-2-Hydroxyglutarate + Succinate. Reaction R12216. No gene is listed for this step.
(6) (S)-2-Hydroxyglutarate <=> 2-Oxoglutarate. Reaction R12217. No gene is listed for this step.
(7) From the product of step 4: Glutarate <=> Glutaryl-CoA. Glutarate + Succinyl-CoA <=> Glutaryl-CoA + Succinate (R13035, EC 2.8.3.-). Catalysed by glutaryl-CoA transferase: frc_5 (NCTC10697_04410).
(8) Glutaryl-CoA <=> Crotonoyl-CoA. Glutaryl-CoA + Electron-transferring flavoprotein <=> Crotonoyl-CoA + Reduced electron-transferring flavoprotein + CO2 (R02488, EC 1.3.8.6). Catalysed by glutaryl-CoA dehydrogenase: mmgC1 (NCTC10697_04411).
(9) Crotonoyl-CoA <=> (S)-3-Hydroxybutanoyl-CoA. Reaction R03026 (echA8_1, echA8_3, fadB), as in step 26 of module M00087.
(10) (S)-3-Hydroxybutanoyl-CoA <=> Acetoacetyl-CoA. Reaction R01975 (fadB), as in step 27 of module M00087.
(11) Acetoacetyl-CoA <=> Acetyl-CoA. Reaction R00238 (pcaF_2, fadA_2, thlA1, thlA_1, bktB, thlA_2, fadI, fadA_1), as in step 28 of module M00087.

Methylcitrate cycle (module M00982, complete in this genome):
(1) Oxaloacetate + Propanoyl-CoA <=> 2-Methylcitrate. 2-Methylcitrate + CoA <=> Propanoyl-CoA + Oxaloacetate + H2O (R00931, EC 2.3.3.5). Catalysed by 2-methylcitrate synthase: prpC.
(2) 2-Methylcitrate <=> 2-Methyl-trans-aconitate. 2-Methylcitrate <=> 2-Methyl-trans-aconitate + H2O (R11263, EC 4.2.1.117). Catalysed by 2-methylcitrate dehydratase (2-methyl-trans-aconitate forming): acnD (NCTC10697_01188).
(3) 2-Methyl-trans-aconitate <=> (Z)-But-2-ene-1,2,3-tricarboxylate (R11264, EC 5.3.3.-). Catalysed by 2-methylaconitate isomerase: prpF (NCTC10697_01189).
* Alternative to steps 2-3: 2-Methylcitrate <=> (Z)-But-2-ene-1,2,3-tricarboxylate. 2-Methylcitrate <=> (Z)-But-2-ene-1,2,3-tricarboxylate + H2O (R04424, EC 4.2.1.79). Catalysed by 2-methylcitrate dehydratase: prpD (NCTC10697_01190).
(4) (Z)-But-2-ene-1,2,3-tricarboxylate <=> (2S,3R)-3-Hydroxybutane-1,2,3-tricarboxylate. (2S,3R)-3-Hydroxybutane-1,2,3-tricarboxylate <=> (Z)-But-2-ene-1,2,3-tricarboxylate + H2O (R04425, EC 4.2.1.99). Catalysed by aconitate hydratase 2 / 2-methylisocitrate dehydratase: acnB; aconitate hydratase A / 2-methylisocitrate dehydratase: acnA.
(5) (2S,3R)-3-Hydroxybutane-1,2,3-tricarboxylate <=> Succinate. (2S,3R)-3-Hydroxybutane-1,2,3-tricarboxylate <=> Pyruvate + Succinate (R00409, EC 4.1.3.30). Catalysed by isocitrate/methylisocitrate lyase: aceA (NCTC10697_01516); methylisocitrate lyase: prpB (NCTC10697_01186).
(6) Succinate <=> Fumarate. Reaction R02164 (sdhA, sdhB, sdhC, sdhD), as in step 8 of module M00009.
(7) Fumarate <=> (S)-Malate. Reaction R01082 (fumA, fumC-1, fumC_2), as in step 9 of module M00009.
